One subsystem of AGORA2 Staphylococcus aureus ST228 10497, a genome-scale metabolic model of Staphylococcus aureus ST228 10497, version 2.01: 9 reactions and 15 genes.

1. Acetyl Coenzyme A C-Acetyltransferase, EC 2.3.1.9
   2 Acetyl-CoA <=> Acetoacetyl-CoA + CoA  (cytosol)
   Genes: (Staphylococcus_aureus_ST228_10497__.RAST.CDS.203 or Staphylococcus_aureus_ST228_10497__.RAST.CDS.529 or Staphylococcus_aureus_ST228_10497__.RAST.CDS.326) or (Staphylococcus_aureus_ST228_10497__.RAST.CDS.529 or Staphylococcus_aureus_ST228_10497__.RAST.CDS.326)

2. anthranilate synthase, EC 4.1.3.27
   chorismate + L-glutamine => anthranilate + L-glutamate + H+ + Pyruvate  (cytosol)
   Genes: 1075077.3.1235_1.peg or 1075077.3.1236_2.peg

3. anthranilate phosphoribosyltransferase, EC 2.4.2.18
   anthranilate + 5-Phospho-alpha-D-ribose 1-diphosphate => Diphosphate + N-(5-Phospho-D-ribosyl)anthranilate  (cytosol)
   Genes: 1075077.3.1237_5.peg

4. phosphoribosylanthranilate isomerase, EC 5.3.1.24
   N-(5-Phospho-D-ribosyl)anthranilate <=> 1-(2-Carboxyphenylamino)-1-deoxy-D-ribulose 5-phosphate  (cytosol)
   Genes: 1075077.3.1239_6.peg or 1075077.3.1240_6.peg

5. indole-3-glycerol-phosphate synthase, EC 4.1.1.48
   1-(2-Carboxyphenylamino)-1-deoxy-D-ribulose 5-phosphate + H+ => C-(3-Indolyl)-glycerol 3-phosphate + CO2 + H2O  (cytosol)
   Genes: 1075077.3.1238_9.peg

6. tryptophan synthase (indoleglycerol phosphate), EC 4.2.1.20
   C-(3-Indolyl)-glycerol 3-phosphate + L-serine => Glyceraldehyde 3-phosphate + H2O + L-tryptophan  (cytosol)
   Genes: 1075077.3.1241_11.peg or 1075077.3.1242_10.peg

7. (1S,2R)-1-C-(indol-3-yl)glycerol 3-phosphate, EC 4.2.1.20
   C-(3-Indolyl)-glycerol 3-phosphate <=> Glyceraldehyde 3-phosphate + Indole  (cytosol)
   Genes: Staphylococcus_aureus_ST228_10497__.RAST.CDS.1244 and Staphylococcus_aureus_ST228_10497__.RAST.CDS.1243

8. tryptophan synthase (indole), EC 4.2.1.122, 4.2.1.20
   Indole + L-serine => H2O + L-tryptophan  (cytosol)
   Genes: Staphylococcus_aureus_ST228_10497__.RAST.CDS.1244 and Staphylococcus_aureus_ST228_10497__.RAST.CDS.1243

9. anthranilate synthase 2, EC 4.1.3.27
   chorismate + Ammonium => anthranilate + H2O + H+ + Pyruvate  (cytosol)
   Genes: Staphylococcus_aureus_ST228_10497__.RAST.CDS.1237 and Staphylococcus_aureus_ST228_10497__.RAST.CDS.1238

Genes: Staphylococcus_aureus_ST228_10497__.RAST.CDS.203, Staphylococcus_aureus_ST228_10497__.RAST.CDS.529, Staphylococcus_aureus_ST228_10497__.RAST.CDS.326, 1075077.3.1237_5.peg, 1075077.3.1235_1.peg, 1075077.3.1236_2.peg, Staphylococcus_aureus_ST228_10497__.RAST.CDS.1237, Staphylococcus_aureus_ST228_10497__.RAST.CDS.1238, 1075077.3.1238_9.peg, 1075077.3.1239_6.peg, 1075077.3.1240_6.peg, 1075077.3.1241_11.peg, 1075077.3.1242_10.peg, Staphylococcus_aureus_ST228_10497__.RAST.CDS.1244, Staphylococcus_aureus_ST228_10497__.RAST.CDS.1243

Subsystem: Tryptophan metabolism